# Valine Biosynthesis (SMP0395130, PW405486)

Organism: Vibrio fluvialis 560
Category: Metabolite Pathway / Metabolic
Propagated by homology from SMP0000832

## Description
The pathway of valine biosynthesis starts with pyruvic acid interacting with a hydrogen ion through a acetolactate synthase / acetohydroxybutanoate synthase or a acetohydroxybutanoate synthase / acetolactate synthase resulting in the release of carbon dioxide and (S)-2-acetolactate. The latter compound then interacts with a hydrogen ion through an NADPH driven acetohydroxy acid isomeroreductase resulting in the release of a NADP and an (R) 2,3-dihydroxy-3-methylvalerate. The latter compound is then dehydrated by a dihydroxy acid dehydratase resulting in the release of water and isovaleric acid. Isovaleric acid interacts with an L-glutamic acid through a Valine Transaminase resulting in a oxoglutaric acid and an L-valine. L-valine is then transported into the periplasmic space through a L-valine efflux transporter.